L_lactis_310 (DriesClose/Validation-PaRMMoSaHN): guanosine ribonucleotides de novo biosynthesis
Organism: an organism or community that the file does not name
19 reactions and 4 genes.

1. ATP:2'-deoxy-5-hydroxymethylcytidine-5'-diphosphate phosphotransferase, EC 2.7.4.6
   ATP + 2'-Deoxy-5-hydroxymethylcytidine-5'-diphosphate ⇌ ADP + 2'-Deoxy-5-hydroxymethylcytidine-5'-triphosphate  (cytosol)
   Genes: MAHDIM_11880
   KEGG R00139; MetaNetX MNXR106405

2. ATP:UDP phosphotransferase, EC 2.7.4.6
   ATP + UDP ⇌ ADP + UTP  (cytosol)
   Genes: MAHDIM_11880
   KEGG R00156; MetaNetX MNXR101935

3. ATP:GDP phosphotransferase, EC 2.7.4.6
   ATP + GDP ⇌ ADP + GTP  (cytosol)
   Genes: MAHDIM_11880
   KEGG R00330; MetaNetX MNXR96119

4. ATP:nucleoside-diphosphate phosphotransferase, EC 2.7.4.6
   ATP + NDP ⇌ ADP + NTP  (cytosol)
   Genes: MAHDIM_11880
   KEGG R00331; MetaNetX MNXR106478

5. ATP:CDP phosphotransferase, EC 2.7.4.6
   ATP + CDP ⇌ ADP + CTP  (cytosol)
   Genes: MAHDIM_11880
   KEGG R00570; MetaNetX MNXR101936

6. ATP:IDP phosphotransferase, EC 2.7.4.6
   ATP + IDP ⇌ ADP + ITP  (cytosol)
   Genes: MAHDIM_11880
   KEGG R00722; MetaNetX MNXR101941

7. IMP:NAD+ oxidoreductase, EC 1.1.1.205, 1.2.1.14
   H2O + NAD + IMP ⇌ H+ + NADH + XMP  (cytosol)
   Genes: MAHDIM_01735
   KEGG R01130; MetaNetX MNXR100830

8. Xanthosine-5'-phosphate:ammonia ligase (AMP-forming), EC 6.3.5.2, 6.3.4.1
   ATP + NH3 + XMP → PPi + 3 H+ + AMP + GMP  (cytosol)
   Genes: MAHDIM_08075
   KEGG R01230; MetaNetX MNXR100383

9. ATP:GMP phosphotransferase, EC 2.7.4.8
   H+ + ATP + GMP ⇌ ADP + GDP  (cytosol)
   Genes: MAHDIM_11015
   KEGG R00332; MetaNetX MNXR100144

10. Xanthosine-5'-phosphate:L-glutamine amido-ligase (AMP-forming), EC 6.3.5.2, 6.3.4.1
   H2O + ATP + L-Glutamine + XMP → PPi + 3 H+ + L-Glutamate + AMP + GMP  (cytosol)
   Genes: MAHDIM_08075
   KEGG R01231; MetaNetX MNXR100384

11. ATP:dADP phosphotransferase, EC 2.7.4.6
   ATP + dADP ⇌ ADP + dATP  (cytosol)
   Genes: MAHDIM_11880
   KEGG R01137; MetaNetX MNXR101940

12. ATP:(d)GMP phosphotransferase, EC 2.7.4.8
   H+ + ATP + dGMP ⇌ ADP + dGDP  (cytosol)
   Genes: MAHDIM_11015
   KEGG R02090; MetaNetX MNXR97320

13. ATP:dGDP phosphotransferase, EC 2.7.4.6
   ATP + dGDP ⇌ ADP + dGTP  (cytosol)
   Genes: MAHDIM_11880
   KEGG R01857; MetaNetX MNXR96118

14. ATP:dTDP phosphotransferase, EC 2.7.4.6
   ATP + dTDP ⇌ ADP + TTP  (cytosol)
   Genes: MAHDIM_11880
   KEGG R02093; MetaNetX MNXR101937

15. ATP:dCDP phosphotransferase, EC 2.7.4.6
   ATP + dCDP ⇌ ADP + dCTP  (cytosol)
   Genes: MAHDIM_11880
   KEGG R02326; MetaNetX MNXR101939

16. ATP:dUDP phosphotransferase, EC 2.7.4.6
   ATP + dUDP ⇌ ADP + dUTP  (cytosol)
   Genes: MAHDIM_11880
   KEGG R02331; MetaNetX MNXR101938

17. ATP:dIDP phosphotransferase, EC 2.7.4.6
   ATP + dIDP ⇌ ADP + dITP  (cytosol)
   Genes: MAHDIM_11880
   KEGG R03530; MetaNetX MNXR101934

18. 6-thioinosine 5'-monophosphate:NAD+ oxidoreductase, EC 1.1.1.205, 1.2.1.14
   H2O + NAD + 6-Thioinosine 5'-monophosphate ⇌ H+ + NADH + 6-Thioxanthine 5'-monophosphate  (cytosol)
   Genes: MAHDIM_01735
   KEGG R08240; MetaNetX MNXR95106

19. 6-thioxanthine 5'-monophosphate:L-glutamine amido-ligase (AMP-forming), EC 6.3.5.2, 6.3.4.1
   H2O + ATP + L-Glutamine + 6-Thioxanthine 5'-monophosphate → PPi + 3 H+ + L-Glutamate + AMP + 6-Thioguanosine monophosphate  (cytosol)
   Genes: MAHDIM_08075
   KEGG R08244; MetaNetX MNXR95107

Genes: MAHDIM_11880, MAHDIM_11015, MAHDIM_01735, MAHDIM_08075